One subsystem of all_models_refined (auz107/DS_Lab), a genome-scale metabolic model of Aspergillus oryzae: 14 reactions and 7 genes.

reaction | equation | compartment | EC | gene rule | PMID
NAD-dependent aldehyde dehydrogenase | 4-aminobutanal_C4H9NO + NAD(+)_C21H27N7O14P2 -> gamma-aminobutyrate_C4H9NO2 + NADH_C21H29N7O14P2 | several | - | AO090001000162 | -
NAD-dependent aldehyde dehydrogenase | (R)-lactaldehyde_C3H6O2 + NAD(+)_C21H27N7O14P2 <-> (S)-lactate_C3H6O3 + NADH_C21H29N7O14P2 | several | - | AO090001000162 | -
NAD-dependent aldehyde dehydrogenase | (R)-lactaldehyde_C3H6O2 + NAD(+)_C21H27N7O14P2 <-> (S)-lactate_C3H6O3 + NADH_C21H29N7O14P2 | several | - | AO090023000467 | -
NAD-dependent aldehyde dehydrogenase | (R)-lactaldehyde_C3H6O2 + NAD(+)_C21H27N7O14P2 <-> (S)-lactate_C3H6O3 + NADH_C21H29N7O14P2 | several | - | AO090009000417 | -
NAD-dependent aldehyde dehydrogenase | (R)-lactaldehyde_C3H6O2 + NAD(+)_C21H27N7O14P2 <-> (S)-lactate_C3H6O3 + NADH_C21H29N7O14P2 | several | - | ZY087055 | -
NAD-dependent aldehyde dehydrogenase | 4-aminobutanal_C4H9NO + NAD(+)_C21H27N7O14P2 -> gamma-aminobutyrate_C4H9NO2 + NADH_C21H29N7O14P2 | several | - | AO090023000467 | -
NAD-dependent aldehyde dehydrogenase | 4-aminobutanal_C4H9NO + NAD(+)_C21H27N7O14P2 -> gamma-aminobutyrate_C4H9NO2 + NADH_C21H29N7O14P2 | several | - | AO090009000417 | -
NAD-dependent aldehyde dehydrogenase | (S)-lactaldehyde_C3H6O2 + NAD(+)_C21H27N7O14P2 <-> (S)-lactate_C3H6O3 + NADH_C21H29N7O14P2 | several | - | AO090009000417 | -
NAD-dependent aldehyde dehydrogenase | 4-aminobutanal_C4H9NO + NAD(+)_C21H27N7O14P2 -> gamma-aminobutyrate_C4H9NO2 + NADH_C21H29N7O14P2 | several | - | AO090009000417 | -
NAD-dependent aldehyde dehydrogenase | 4-aminobutanal_C4H9NO + NAD(+)_C21H27N7O14P2 -> gamma-aminobutyrate_C4H9NO2 + NADH_C21H29N7O14P2 | several | - | ZY087055 | -
Dihydropyrimidine dehydrogenase (NADP) | NADPH_C21H30N7O17P3 + uracil_C4H4N2O2 -> 5,6-dihydrouracil_C4H6N2O2 + NADP(+)_C21H28N7O17P3 | several | - | - | -
Dihydropyrimidinase | 5,6-dihydrouracil_C4H6N2O2 + H2O_H2O -> N-carbamoyl-?-alanine | several | - | AO090009000580 | -
Beta-alanine synthase | N-carbamoyl-?-alanine -> beta-alanine_C3H7NO2 + CO2_CO2 + NH3_H3N | several | - | AO090003000384 | -
Dihydropyrimidinase | 5,6-dihydrouracil_C4H6N2O2 + H2O_H2O -> N-carbamoyl-?-alanine | several | - | AO090026000066 | -

Genes: AO090001000162, AO090023000467, AO090009000417, ZY087055, AO090009000580, AO090026000066, AO090003000384

Subsystem: Beta-alanine metabolism